# Taurine and hypotaurine metabolism - Marinobacter nauticus VT8
KEGG pathway maq00430
Organism: Marinobacter nauticus VT8 (Prokaryotes > Bacteria > other Gammaproteobacteria > Marinobacter)
Derived from the reference map by orthology, which does not show that the pathway is active here.
Class: Metabolism > Metabolism of other amino acids

[Phosphate acetyltransferase-acetate kinase pathway, acetyl-CoA => acetate (module M00579, complete in this genome)]
(1) Acetyl-CoA <=> Acetyl phosphate. Acetyl-CoA + Orthophosphate <=> CoA + Acetyl phosphate (R00230, EC 2.3.1.8). Catalysed by phosphate acetyltransferase: Maqu_1132.
(2) Acetyl phosphate <=> Acetate. ATP + Acetate <=> ADP + Acetyl phosphate (R00315, EC 2.7.2.1). Catalysed by acetate kinase: Maqu_1133.

[Further reactions]
L-Cysteate => Taurine. L-Cysteate <=> Taurine + CO2 (R01682, EC 4.1.1.15). Catalysed by glutamate decarboxylase: Maqu_3584.
L-Glutamate => 2-Oxoglutarate. L-Glutamate + NAD+ + H2O <=> 2-Oxoglutarate + Ammonia + NADH + H+ (R00243, EC 1.4.1.2). Catalysed by glutamate dehydrogenase: Maqu_1944.
Taurine => 5-L-Glutamyl-taurine. (5-L-Glutamyl)-peptide + Taurine <=> Peptide + 5-L-Glutamyl-taurine (R01687, EC 2.3.2.2). Catalysed by gamma-glutamyltranspeptidase / glutathione hydrolase: Maqu_1019.
3-Sulfino-L-alanine => Hypotaurine. 3-Sulfino-L-alanine <=> Hypotaurine + CO2 (R02466, EC 4.1.1.15). Catalysed by glutamate decarboxylase: Maqu_3584.

[Modules complete in this genome]
Phosphate acetyltransferase-acetate kinase pathway, acetyl-CoA => acetate (M00579)
